One subsystem of AGORA2 Escherichia coli 1 2741, a genome-scale metabolic model of Escherichia coli 1 2741, version 2.01: 6 reactions and 5 genes.

- Apigenin 7-O-beta-D-glucoside + UDP-apiose ⇌ Apigenin 7-O-[beta-D-apiosyl-(1->2)-beta-D-glucoside] + H+ + UDP in the cytosol. UDP-apiose:apigenin 7-O-beta-D-glucoside 2-O-beta-D-apiofuranosyltransferase, encoded by EC12741_RS19210.
- L-arabinose + ATP ⇌ ADP + beta-L-Arabinose 1-phosphate in the cytosol. ATP:L-arabinose 1-phosphotransferase, encoded by WP_000144034.1 or EC12741_RS07855.
- H2O + Melibiose → D-Galactose + D-glucose in the cytosol. a-galactosidase (melibiose) (EC 3.2.1.22), encoded by EC12741_RS06790. MetaNetX MNXR93706.
- H2O + Stachyose ⇌ D-Galactose + Raffinose in the cytosol. a-galactosidase (stachyose) (EC 3.2.1.22), encoded by EC12741_RS06790. MetaNetX MNXR35877.
- H2O + Raffinose → D-Galactose + Sucrose in the cytosol. Raffinose galactohydrolase (EC 3.2.1.22), encoded by EC12741_RS06790. MetaNetX MNXR32322.
- Benzaldehyde cyanohydrin + Vicianose ⇌ H2O + (R)-Vicianin in the cytosol. Vicianin hydrolase, encoded by EC12741_RS09020.

Subsystem: Plant polysaccharide degradation